# Biosynthesis of cofactors - Cereibacter sphaeroides ATCC 17029 (part 2 of 2)
KEGG pathway rsh01240
Organism: Cereibacter sphaeroides ATCC 17029 (Prokaryotes > Bacteria > Alphaproteobacteria > Cereibacter)
Projected from a reference pathway through KEGG orthologs, so not all of it need apply to this organism.

## Pimeloyl-ACP biosynthesis, BioC-BioH pathway, malonyl-ACP => pimeloyl-ACP (module M00572, partly present)
(6) Glutaryl-[acp] methyl ester => 3-Ketopimeloyl-[acp] methyl ester. Glutaryl-[acp] methyl ester + Malonyl-[acyl-carrier protein] <=> 3-Ketopimeloyl-[acp] methyl ester + CO2 + Acyl-carrier protein (R10119, EC 2.3.1.179, 2.3.1.41). Catalysed by 3-oxoacyl-[acyl-carrier-protein] synthase I: Rsph17029_3113, Rsph17029_3914; 3-oxoacyl-[acyl-carrier-protein] synthase II: Rsph17029_1126.
(7) 3-Ketopimeloyl-[acp] methyl ester => 3-Hydroxypimeloyl-[acp] methyl ester. 3-Ketopimeloyl-[acp] methyl ester + NADPH + H+ <=> 3-Hydroxypimeloyl-[acp] methyl ester + NADP+ (R10120, EC 1.1.1.100). Catalysed by 3-oxoacyl-[acyl-carrier protein] reductase: Rsph17029_0186, Rsph17029_1124, Rsph17029_1197, Rsph17029_3085, Rsph17029_3790.
(8) 3-Hydroxypimeloyl-[acp] methyl ester => Enoylpimeloyl-[acp] methyl ester. 3-Hydroxypimeloyl-[acp] methyl ester <=> Enoylpimeloyl-[acp] methyl ester + H2O (R10121, EC 4.2.1.59). Catalysed by 3-hydroxyacyl-[acyl-carrier-protein] dehydratase: Rsph17029_1371.
(9) Enoylpimeloyl-[acp] methyl ester => Pimeloyl-[acyl-carrier protein] methyl ester. Enoylpimeloyl-[acp] methyl ester + NADPH + H+ <=> Pimeloyl-[acyl-carrier protein] methyl ester + NADP+ (R10122, EC 1.3.1.10). Catalysed by enoyl-[acyl-carrier protein] reductase I: Rsph17029_1019, Rsph17029_2916, Rsph17029_3913.
(10) Pimeloyl-[acyl-carrier protein] methyl ester => Pimeloyl-[acyl-carrier protein]. Reaction R09725. No gene is listed for this step.

## Tetrahydrofolate biosynthesis, mediated by ribA and trpF, GTP => THF (module M00840, partly present)
(1) GTP => 2,5-Diamino-6-(5-phospho-D-ribosylamino)pyrimidin-4(3H)-one. Reaction R00425 (Rsph17029_2504, Rsph17029_2414), as in step 1 of module M00125.
(2) 2,5-Diamino-6-(5-phospho-D-ribosylamino)pyrimidin-4(3H)-one => Dihydroneopterin phosphate. Reaction R11072. No gene is listed for this step.
(3) Dihydroneopterin phosphate => 7,8-Dihydroneopterin. Reaction R04621. No gene is listed for this step.
(4) 7,8-Dihydroneopterin => 6-(Hydroxymethyl)-7,8-dihydropterin. 7,8-Dihydroneopterin <=> Glycolaldehyde + 6-(Hydroxymethyl)-7,8-dihydropterin (R03504, EC 4.1.2.25). Catalysed by 7,8-dihydroneopterin aldolase/epimerase/oxygenase: Rsph17029_0510.
(5) 6-(Hydroxymethyl)-7,8-dihydropterin => 6-Hydroxymethyl-7,8-dihydropterin diphosphate. ATP + 6-(Hydroxymethyl)-7,8-dihydropterin <=> AMP + 6-Hydroxymethyl-7,8-dihydropterin diphosphate (R03503, EC 2.7.6.3). Catalysed by 2-amino-4-hydroxy-6-hydroxymethyldihydropteridine diphosphokinase: Rsph17029_0301.
(6) From the product of step 4: 6-(Hydroxymethyl)-7,8-dihydropterin => Dihydropteroate. 6-(Hydroxymethyl)-7,8-dihydropterin + 4-Aminobenzoate <=> Dihydropteroate + H2O (R03066, EC 2.5.1.15). Catalysed by dihydropteroate synthase: Rsph17029_0511.
(7) From the product of step 5: 6-Hydroxymethyl-7,8-dihydropterin diphosphate => Dihydropteroate. 6-Hydroxymethyl-7,8-dihydropterin diphosphate + 4-Aminobenzoate <=> Diphosphate + Dihydropteroate (R03067, EC 2.5.1.15). Catalysed by dihydropteroate synthase: Rsph17029_0511.
(8) Dihydropteroate => Dihydrofolate. ATP + Dihydropteroate + L-Glutamate <=> ADP + Orthophosphate + Dihydrofolate (R02237, EC 6.3.2.12, 6.3.2.17). Catalysed by dihydrofolate synthase / folylpolyglutamate synthase: Rsph17029_2589.
(9) Dihydrofolate <=> Tetrahydrofolate. Tetrahydrofolate + NAD+ <=> Dihydrofolate + NADH + H+ (R00936, EC 1.5.1.3). Catalysed by dihydrofolate reductase: Rsph17029_2043. Alternatively: Tetrahydrofolate + NADP+ <=> Dihydrofolate + NADPH + H+ (R00939, EC 1.5.1.3). Catalysed by dihydrofolate reductase: Rsph17029_2043.

## Ubiquinone biosynthesis, O2-independent, prokaryotes, chorismate (+ polyprenyl-PP) => ubiquinol (module M00989, partly present)
(1) Chorismate <=> 4-Hydroxybenzoate. Reaction R01302. No gene is listed for this step.
(2) 4-Hydroxybenzoate + all-trans-Polyprenyl diphosphate => 4-Hydroxy-3-polyprenylbenzoate. all-trans-Polyprenyl diphosphate + 4-Hydroxybenzoate <=> 4-Hydroxy-3-polyprenylbenzoate + Diphosphate (R05000, EC 2.5.1.39). Catalysed by 4-hydroxybenzoate polyprenyltransferase: Rsph17029_2668.
(3) 4-Hydroxy-3-polyprenylbenzoate => 2-Polyprenylphenol. 2-Polyprenylphenol + CO2 <=> 4-Hydroxy-3-polyprenylbenzoate (R04985, EC 4.1.1.98). Catalysed by 4-hydroxy-3-polyprenylbenzoate decarboxylase: Rsph17029_2119; flavin prenyltransferase: Rsph17029_2120.
(4) 2-Polyprenylphenol => 2-Polyprenyl-6-hydroxyphenol. 2-Polyprenylphenol + Prephenate + Acceptor <=> 2-Polyprenyl-6-hydroxyphenol + Phenylpyruvate + CO2 + Reduced acceptor (R13439, EC 1.97.1.15). Catalysed by 2-(all-trans-polyprenyl)phenol 6-hydroxylase (prephenate) UbiU: Rsph17029_2117; 2-(all-trans-polyprenyl)phenol 6-hydroxylase (prephenate) UbiV: Rsph17029_2116.
(5) 2-Polyprenyl-6-hydroxyphenol => 2-Polyprenyl-6-methoxyphenol. 2-Polyprenyl-6-hydroxyphenol + S-Adenosyl-L-methionine <=> 2-Polyprenyl-6-methoxyphenol + S-Adenosyl-L-homocysteine (R08769, EC 2.1.1.222). Catalysed by 2-polyprenyl-6-hydroxyphenyl methylase / 3-demethylubiquinone-9 3-methyltransferase: Rsph17029_2837.
(6) 2-Polyprenyl-6-methoxyphenol => 2-Methoxy-6-all-trans-polyprenyl-1,4-benzoquinol. 2-Polyprenyl-6-methoxyphenol + Prephenate + Acceptor <=> 2-Methoxy-6-all-trans-polyprenyl-1,4-benzoquinol + Phenylpyruvate + CO2 + Reduced acceptor (R13440, EC 1.97.1.15). Catalysed by 2-(all-trans-polyprenyl)phenol 6-hydroxylase (prephenate) UbiU: Rsph17029_2117; 2-(all-trans-polyprenyl)phenol 6-hydroxylase (prephenate) UbiV: Rsph17029_2116.
(7) 2-Methoxy-6-all-trans-polyprenyl-1,4-benzoquinol => 5-Methoxy-2-methyl-3-(all-trans-polyprenyl)benzene-1,4-diol. S-Adenosyl-L-methionine + 2-Methoxy-6-all-trans-polyprenyl-1,4-benzoquinol <=> S-Adenosyl-L-homocysteine + 5-Methoxy-2-methyl-3-(all-trans-polyprenyl)benzene-1,4-diol (R09737, EC 2.1.1.201). Catalysed by demethylmenaquinone methyltransferase / 2-methoxy-6-polyprenyl-1,4-benzoquinol methylase: Rsph17029_0007.
(8) 5-Methoxy-2-methyl-3-(all-trans-polyprenyl)benzene-1,4-diol => 3-Demethylubiquinol. 5-Methoxy-2-methyl-3-(all-trans-polyprenyl)benzene-1,4-diol + Prephenate + Acceptor <=> 3-Demethylubiquinol + Phenylpyruvate + CO2 + Reduced acceptor (R13441, EC 1.97.1.15). Catalysed by 2-(all-trans-polyprenyl)phenol 6-hydroxylase (prephenate) UbiU: Rsph17029_2117; 2-(all-trans-polyprenyl)phenol 6-hydroxylase (prephenate) UbiV: Rsph17029_2116.
(9) 3-Demethylubiquinol => Ubiquinol. S-Adenosyl-L-methionine + 3-Demethylubiquinol <=> S-Adenosyl-L-homocysteine + Ubiquinol (R12657, EC 2.1.1.64). Catalysed by 2-polyprenyl-6-hydroxyphenyl methylase / 3-demethylubiquinone-9 3-methyltransferase: Rsph17029_2837.

## De novo pyrimidine biosynthesis, glutamine (+ PRPP) => UMP (module M00051, partly present)
(1) L-Glutamine => Carbamoyl phosphate. 2 ATP + L-Glutamine + HCO3- + H2O <=> 2 ADP + Orthophosphate + L-Glutamate + Carbamoyl phosphate (R00575, EC 6.3.5.5). Catalysed by carbamoyl-phosphate synthase large subunit: Rsph17029_2475; carbamoyl-phosphate synthase small subunit: Rsph17029_0524.
(2) Carbamoyl phosphate => N-Carbamoyl-L-aspartate. Carbamoyl phosphate + L-Aspartate <=> Orthophosphate + N-Carbamoyl-L-aspartate (R01397, EC 2.1.3.2). Catalysed by aspartate carbamoyltransferase catalytic subunit: Rsph17029_2662.
(3) N-Carbamoyl-L-aspartate => (S)-Dihydroorotate. (S)-Dihydroorotate + H2O <=> N-Carbamoyl-L-aspartate (R01993, EC 3.5.2.3). Catalysed by dihydroorotase: Rsph17029_0581, Rsph17029_2663.
(4) (S)-Dihydroorotate => Orotate. (S)-Dihydroorotate + Quinone <=> Orotate + Hydroquinone (R01868, EC 1.3.5.2). Catalysed by dihydroorotate dehydrogenase: Rsph17029_2617.
(5) Orotate + 5-Phospho-alpha-D-ribose 1-diphosphate => Orotidine 5'-phosphate. Orotidine 5'-phosphate + Diphosphate <=> Orotate + 5-Phospho-alpha-D-ribose 1-diphosphate (R01870, EC 2.4.2.10). Catalysed by orotate phosphoribosyltransferase: Rsph17029_0580.
(6) Orotidine 5'-phosphate => UMP. Orotidine 5'-phosphate <=> UMP + CO2 (R00965, EC 4.1.1.23). Catalysed by orotidine-5'-phosphate decarboxylase: Rsph17029_0072.

## Pyridoxal phosphate biosynthesis, erythrose-4P => pyridoxal-P (module M00124, partly present)
(1) D-Erythrose 4-phosphate <=> 4-Phospho-D-erythronate. Reaction R01825. No gene is listed for this step.
(2) 4-Phospho-D-erythronate <=> 2-Oxo-3-hydroxy-4-phosphobutanoate. Reaction R04210. No gene is listed for this step.
(3) 2-Oxo-3-hydroxy-4-phosphobutanoate <=> O-Phospho-4-hydroxy-L-threonine. O-Phospho-4-hydroxy-L-threonine + 2-Oxoglutarate <=> 2-Oxo-3-hydroxy-4-phosphobutanoate + L-Glutamate (R05085, EC 2.6.1.52). Catalysed by phosphoserine aminotransferase: Rsph17029_0019.
(4) O-Phospho-4-hydroxy-L-threonine => 2-Amino-3-oxo-4-phosphonooxybutyrate. O-Phospho-4-hydroxy-L-threonine + NAD+ <=> 2-Amino-3-oxo-4-phosphonooxybutyrate + NADH + H+ (R05681, EC 1.1.1.262). Catalysed by 4-hydroxythreonine-4-phosphate dehydrogenase: Rsph17029_1548.
(5) 2-Amino-3-oxo-4-phosphonooxybutyrate => 3-Amino-2-oxopropyl phosphate. 2-Amino-3-oxo-4-phosphonooxybutyrate <=> 3-Amino-2-oxopropyl phosphate + CO2 (R07406, EC 1.1.1.262). Catalysed by 4-hydroxythreonine-4-phosphate dehydrogenase: Rsph17029_1548.
(6) 3-Amino-2-oxopropyl phosphate => Pyridoxine phosphate. 3-Amino-2-oxopropyl phosphate + 1-Deoxy-D-xylulose 5-phosphate <=> Pyridoxine phosphate + Orthophosphate + 2 H2O (R05838, EC 2.6.99.2). Catalysed by pyridoxine 5-phosphate synthase: Rsph17029_0305.
(7) Pyridoxine phosphate => Pyridoxal phosphate. Pyridoxine phosphate + Oxygen <=> Hydrogen peroxide + Pyridoxal phosphate (R00278, EC 1.4.3.5). Catalysed by pyridoxamine 5'-phosphate oxidase: Rsph17029_1020.

## Pantothenate biosynthesis, valine/L-aspartate => pantothenate (module M00119, partly present)
(1) L-Valine <=> 3-Methyl-2-oxobutanoic acid. L-Valine + 2-Oxoglutarate <=> 3-Methyl-2-oxobutanoic acid + L-Glutamate (R01214, EC 2.6.1.42). Catalysed by branched-chain amino acid aminotransferase: Rsph17029_0891, Rsph17029_2801, Rsph17029_2876.
(2) 3-Methyl-2-oxobutanoic acid => 2-Dehydropantoate. 5,10-Methylenetetrahydrofolate + 3-Methyl-2-oxobutanoic acid + H2O <=> Tetrahydrofolate + 2-Dehydropantoate (R01226, EC 2.1.2.11). Catalysed by 3-methyl-2-oxobutanoate hydroxymethyltransferase: Rsph17029_0402.
(3) 2-Dehydropantoate => (R)-Pantoate. (R)-Pantoate + NADP+ <=> 2-Dehydropantoate + NADPH + H+ (R02472, EC 1.1.1.169). Catalysed by 2-dehydropantoate 2-reductase: Rsph17029_0211.
(4) New starting compound: L-Aspartate => beta-Alanine. Reaction R00489. No gene is listed for this step.
(5) (R)-Pantoate + beta-Alanine => Pantothenate. ATP + (R)-Pantoate + beta-Alanine <=> AMP + Diphosphate + Pantothenate (R02473, EC 6.3.2.1). Catalysed by pantoate--beta-alanine ligase: Rsph17029_0403.

## Further reactions
  4-Amino-2-methyl-5-(phosphooxymethyl)pyrimidine => 4-Amino-5-hydroxymethyl-2-methylpyrimidine diphosphate. ATP + 4-Amino-2-methyl-5-(phosphooxymethyl)pyrimidine <=> ADP + 4-Amino-5-hydroxymethyl-2-methylpyrimidine diphosphate (R04509, EC 2.7.4.7). Catalysed by hydroxymethylpyrimidine/phosphomethylpyrimidine kinase: Rsph17029_2300.
  4-Amino-5-hydroxymethyl-2-methylpyrimidine diphosphate + 2-(2-Carboxy-4-methylthiazol-5-yl)ethyl phosphate => Thiamin monophosphate. 4-Amino-5-hydroxymethyl-2-methylpyrimidine diphosphate + 2-(2-Carboxy-4-methylthiazol-5-yl)ethyl phosphate <=> Thiamin monophosphate + Diphosphate + CO2 (R10712, EC 2.5.1.3). Catalysed by thiamine-phosphate pyrophosphorylase: Rsph17029_2301, Rsph17029_3521.
  Demethylmenaquinol => Menaquinol. Demethylmenaquinol + S-Adenosyl-L-methionine <=> Menaquinol + S-Adenosyl-L-homocysteine (R09736, EC 2.1.1.163). Catalysed by demethylmenaquinone methyltransferase / 2-methoxy-6-polyprenyl-1,4-benzoquinol methylase: Rsph17029_0007.
  2-Polyprenyl-6-methoxyphenol => 2-Methoxy-6-all-trans-polyprenyl-1,4-benzoquinol. 2-Polyprenyl-6-methoxyphenol + Oxygen <=> 2-Methoxy-6-all-trans-polyprenyl-1,4-benzoquinol + H2O (R12658, EC 1.14.13.-). Catalysed by 2-octaprenyl-6-methoxyphenol hydroxylase: Rsph17029_0142, Rsph17029_0518.
  Coproporphyrin III => Fe-coproporphyrin III. Fe-coproporphyrin III + 2 H+ <=> Coproporphyrin III + Fe2+ (R11329, EC 4.99.1.9). Catalysed by protoporphyrin/coproporphyrin ferrochelatase: Rsph17029_2858.
  L-Formylkynurenine => L-Kynurenine. L-Formylkynurenine + H2O <=> Formate + L-Kynurenine (R01959, EC 3.5.1.9). Catalysed by arylformamidase: Rsph17029_2671.
  3-Hydroxy-L-kynurenine => 3-Hydroxyanthranilate. 3-Hydroxy-L-kynurenine + H2O <=> 3-Hydroxyanthranilate + L-Alanine (R02668, EC 3.7.1.3). Catalysed by kynureninase: Rsph17029_1885.
  Nicotinate D-ribonucleotide => Deamino-NAD+. ATP + Nicotinate D-ribonucleotide <=> Diphosphate + Deamino-NAD+ (R03005, EC 2.7.7.18). Catalysed by nicotinate-nucleotide adenylyltransferase: Rsph17029_2239.
  Deamino-NAD+ => NAD+. ATP + Deamino-NAD+ + Ammonia <=> AMP + Diphosphate + NAD+ (R00189, EC 6.3.1.5). Catalysed by NAD+ synthase: Rsph17029_1008.
  Glycine => Iminoglycine. Glycine + Oxygen <=> Iminoglycine + Hydrogen peroxide (R07463, EC 1.4.3.19). Catalysed by glycine oxidase: Rsph17029_2540.
  Glycine => 5-Aminolevulinate. Succinyl-CoA + Glycine <=> 5-Aminolevulinate + CoA + CO2 (R00830, EC 2.3.1.37). Catalysed by 5-aminolevulinate synthase: Rsph17029_1630, Rsph17029_3755.
  D-Glucose 1-phosphate => UDP-glucose. UTP + D-Glucose 1-phosphate <=> Diphosphate + UDP-glucose (R00289, EC 2.7.7.9). Catalysed by UTP--glucose-1-phosphate uridylyltransferase: Rsph17029_1224, Rsph17029_2820.
  UDP-glucose => UDP-glucuronate. UDP-glucose + H2O + 2 NAD+ <=> UDP-glucuronate + 2 NADH + 2 H+ (R00286, EC 1.1.1.22). Catalysed by UDPglucose 6-dehydrogenase: Rsph17029_2306.
  Thiamine => Thiamin diphosphate. ATP + Thiamine <=> AMP + Thiamin diphosphate (R00619, EC 2.7.6.2). Catalysed by thiamine pyrophosphokinase: Rsph17029_2007.
  Dethiobiotin => Biotin. Dethiobiotin + Sulfur donor + 2 S-Adenosyl-L-methionine + 2 e- + 2 H+ <=> Biotin + 2 L-Methionine + 2 5'-Deoxyadenosine (R01078, EC 2.8.1.6). Catalysed by biotin synthase: Rsph17029_0574.
  3-Aminopropanal => beta-Alanine. 3-Aminopropanal + NAD+ + H2O <=> beta-Alanine + NADH + H+ (R00904, EC 1.2.1.3). Catalysed by aldehyde dehydrogenase (NAD+): Rsph17029_0157, Rsph17029_1032, Rsph17029_3472.
  Chorismate => 4-Amino-4-deoxychorismate. Chorismate + L-Glutamine <=> 4-Amino-4-deoxychorismate + L-Glutamate (R01716, EC 2.6.1.85). Catalysed by para-aminobenzoate synthetase component I: Rsph17029_2474.
  4-Amino-4-deoxychorismate => 4-Aminobenzoate. 4-Amino-4-deoxychorismate <=> 4-Aminobenzoate + Pyruvate (R05553, EC 4.1.3.38). Catalysed by 4-amino-4-deoxychorismate lyase: Rsph17029_2473.
  Phylloquinone => Phylloquinol. Phylloquinone + NADH + H+ <=> Phylloquinol + NAD+ (R03816, EC 1.6.5.2). Catalysed by NAD(P)H dehydrogenase (quinone): Rsph17029_3569, Rsph17029_3750; NAD(P)H dehydrogenase (quinone): Rsph17029_1010.
  Heme => Heme O. Heme + H2O + trans,trans-Farnesyl diphosphate <=> Heme O + Diphosphate (R07411, EC 2.5.1.141). Catalysed by heme o synthase: Rsph17029_0475.
  Heme O => Heme A. Heme O + H2O + 2 Acceptor <=> Heme A + 2 Reduced acceptor (R07412, EC 1.17.99.9). Catalysed by heme a synthase: Rsph17029_3524.
  GTP => 7,8-Dihydroneopterin 3'-triphosphate. GTP + H2O <=> 7,8-Dihydroneopterin 3'-triphosphate + Formate (R00424, EC 3.5.4.16). Catalysed by GTP cyclohydrolase IB: Rsph17029_0501.
  4-Methyl-5-(2-phosphooxyethyl)thiazole + 4-Amino-5-hydroxymethyl-2-methylpyrimidine diphosphate => Thiamin monophosphate. 4-Amino-5-hydroxymethyl-2-methylpyrimidine diphosphate + 4-Methyl-5-(2-phosphooxyethyl)thiazole <=> Diphosphate + Thiamin monophosphate (R03223, EC 2.5.1.3). Catalysed by thiamine-phosphate pyrophosphorylase: Rsph17029_2301, Rsph17029_3521.
  Menaquinone => Menaquinol. Menaquinone + H+ + NADH <=> Menaquinol + NAD+ (R02964, EC 1.6.5.2). Catalysed by NAD(P)H dehydrogenase (quinone): Rsph17029_3569, Rsph17029_3750; NAD(P)H dehydrogenase (quinone): Rsph17029_1010.
  NAD+ => NADP+. ATP + NAD+ <=> ADP + NADP+ (R00104, EC 2.7.1.23). Catalysed by NAD+ kinase: Rsph17029_2482.
  Dihydrofolate <=> Folate. Dihydrofolate + NAD+ <=> Folate + NADH + H+ (R02235, EC 1.5.1.3). Catalysed by dihydrofolate reductase: Rsph17029_2043.
  Folate => Tetrahydrofolate. Tetrahydrofolate + 2 NAD+ <=> Folate + 2 NADH + 2 H+ (R00937, EC 1.5.1.3). Catalysed by dihydrofolate reductase: Rsph17029_2043.
  Tetrahydrofolate <=> THF-L-glutamate. ATP + Tetrahydrofolate + L-Glutamate <=> ADP + Orthophosphate + THF-L-glutamate (R00942, EC 6.3.2.17). Catalysed by dihydrofolate synthase / folylpolyglutamate synthase: Rsph17029_2589.
  Folate => Tetrahydrofolate. Tetrahydrofolate + 2 NADP+ <=> Folate + 2 NADPH + 2 H+ (R00940, EC 1.5.1.3). Catalysed by dihydrofolate reductase: Rsph17029_2043.
  Dihydrofolate <=> Folate. Dihydrofolate + NADP+ <=> Folate + NADPH + H+ (R02236, EC 1.5.1.3). Catalysed by dihydrofolate reductase: Rsph17029_2043.
  UDP-glucuronate <=> UDP-D-galacturonate (R01385, EC 5.1.3.6). Catalysed by UDP-glucuronate 4-epimerase: Rsph17029_4095.
  Thiamine => 5-(2-Hydroxyethyl)-4-methylthiazole + 4-Amino-5-hydroxymethyl-2-methylpyrimidine. Thiamine + H2O <=> 4-Amino-5-hydroxymethyl-2-methylpyrimidine + 5-(2-Hydroxyethyl)-4-methylthiazole + H+ (R02133, EC 3.5.99.2). Catalysed by thiaminase (transcriptional activator TenA): Rsph17029_3429.
  4-Amino-5-hydroxymethyl-2-methylpyrimidine => 4-Amino-2-methyl-5-(phosphooxymethyl)pyrimidine. ATP + 4-Amino-5-hydroxymethyl-2-methylpyrimidine <=> ADP + 4-Amino-2-methyl-5-(phosphooxymethyl)pyrimidine (R03471, EC 2.7.1.49). Catalysed by hydroxymethylpyrimidine/phosphomethylpyrimidine kinase: Rsph17029_2300.
  5-(2-Hydroxyethyl)-4-methylthiazole => 4-Methyl-5-(2-phosphooxyethyl)thiazole. ATP + 5-(2-Hydroxyethyl)-4-methylthiazole <=> ADP + 4-Methyl-5-(2-phosphooxyethyl)thiazole (R04448, EC 2.7.1.50). Catalysed by hydroxyethylthiazole kinase: Rsph17029_2302.
  Enzyme N6-(dihydrolipoyl)lysine <=> Enzyme N6-(lipoyl)lysine. Enzyme N6-(dihydrolipoyl)lysine + NAD+ <=> Enzyme N6-(lipoyl)lysine + NADH + H+ (R07618, EC 1.8.1.4). Catalysed by dihydrolipoyl dehydrogenase: Rsph17029_1614, Rsph17029_2622.
  Pyridoxal <=> Pyridoxal phosphate. ATP + Pyridoxal <=> ADP + Pyridoxal phosphate (R00174, EC 2.7.1.35). Catalysed by pyridoxine kinase: Rsph17029_0571.
  L-Methionine => S-Adenosyl-L-methionine. Orthophosphate + Diphosphate + S-Adenosyl-L-methionine <=> ATP + L-Methionine + H2O (R00177, EC 2.5.1.6). Catalysed by S-adenosylmethionine synthetase: Rsph17029_3280.
  Nicotinamide => Nicotinate. Nicotinamide + H2O <=> Nicotinate + Ammonia (R01268, EC 3.5.1.19). Catalysed by nicotinamidase/pyrazinamidase: Rsph17029_0036.
  Nicotinate => Nicotinate D-ribonucleotide. Nicotinate D-ribonucleotide + Diphosphate + ADP + Orthophosphate <=> Nicotinate + 5-Phospho-alpha-D-ribose 1-diphosphate + ATP + H2O + H+ (R01724, EC 6.3.4.21). Catalysed by nicotinate phosphoribosyltransferase: Rsph17029_0035.
  Cob(I)alamin => Cobamide coenzyme. ATP + Cob(I)alamin <=> Triphosphate + Cobamide coenzyme (R01492, EC 2.5.1.17). Catalysed by cob(I)alamin adenosyltransferase: Rsph17029_0325, Rsph17029_3660; cob(I)alamin adenosyltransferase: Rsph17029_1464.
  Pyridoxine <=> Pyridoxine phosphate. ATP + Pyridoxine <=> ADP + Pyridoxine phosphate (R01909, EC 2.7.1.35). Catalysed by pyridoxine kinase: Rsph17029_0571.
  L-Cysteine => [Enzyme]-S-sulfanylcysteine. [Enzyme]-cysteine + L-Cysteine <=> [Enzyme]-S-sulfanylcysteine + L-Alanine (R07460, EC 2.8.1.7). Catalysed by cysteine desulfurase: Rsph17029_2095, Rsph17029_2182.
  Reduced FMN => Dimethylbenzimidazole. Reduced FMN + Oxygen <=> Dimethylbenzimidazole + D-Erythrose 4-phosphate + H2O (R09083, EC 1.13.11.79). Catalysed by 5,6-dimethylbenzimidazole synthase: Rsph17029_3956.
  7,8-Dihydrobiopterin => Tetrahydrobiopterin. Tetrahydrobiopterin + NADP+ <=> 7,8-Dihydrobiopterin + NADPH + H+ (R11765, EC 1.5.1.3). Catalysed by dihydrofolate reductase: Rsph17029_2043.
  THF-polyglutamate <=> THF-polyglutamate. ATP + THF-polyglutamate(n) + L-Glutamate <=> ADP + Orthophosphate + THF-polyglutamate(n+1) (R04241, EC 6.3.2.17). Catalysed by dihydrofolate synthase / folylpolyglutamate synthase: Rsph17029_2589.

## Other genes on the map
  Rsph17029_2118: conserved hypothetical protein [K24843]

## Modules complete in this genome
  Adenine ribonucleotide biosynthesis, IMP => ADP,ATP (M00049)
  Pyrimidine ribonucleotide biosynthesis, UMP => UDP/UTP,CDP/CTP (M00052)
  C1-unit interconversion, prokaryotes (M00140)
  Glutathione biosynthesis, glutamate => glutathione (M00118)
  Coenzyme A biosynthesis, pantothenate => CoA (M00120)
  Lipoic acid biosynthesis, plants and bacteria, octanoyl-ACP => dihydrolipoyl-E2/H (M00881)
  Molybdenum cofactor biosynthesis, GTP => molybdenum cofactor (M00880)
